Borrelia burgdorferi B31 (ModelSEED/ProjectNotebooks): Transport
Organism: Borreliella burgdorferi B31
60 reactions and 39 genes.
The model file names no subsystems; reactions are grouped by the subsystem or pathway that their identifiers have in BiGG, VMH, KEGG or MetaCyc, so a group may be only a fragment of its pathway.

reaction | equation | compartment | EC | gene rule | PMID
rxn05166: Cobalt-ABC transport | ATP [cytosol] + H2O [cytosol] + Co2+ [extracellular space] → Phosphate [cytosol] + H+ [cytosol] + ADP [cytosol] + Co2+ [cytosol] | several | - | GAP | -
rxn05163: Putrescine-ABC transport | ATP [cytosol] + H2O [cytosol] + Putrescine [extracellular space] → Phosphate [cytosol] + H+ [cytosol] + Putrescine [cytosol] + ADP [cytosol] | several | 3.6.3.31 | peg_1026 and peg_1025 and peg_1024 and peg_1023 | -
rxn05165: L-Proline-ABC transport | ATP [cytosol] + H2O [cytosol] + L-Proline [extracellular space] → Phosphate [cytosol] + H+ [cytosol] + L-Proline [cytosol] + ADP [cytosol] | several | 3.6.3.22 | peg_530 and peg_529 and peg_528 | -
rxn05298: GLUt4i | Na+ [extracellular space] + L-Glutamate [extracellular space] ⇌ Na+ [cytosol] + L-Glutamate [cytosol] | several | - | peg_1113 | -
rxn05297: GLUt2 | H+ [extracellular space] + L-Glutamate [extracellular space] ⇌ H+ [cytosol] + L-Glutamate [cytosol] | several | - | peg_1113 | -
rxn05175: Spermidine-ABC transport | ATP [cytosol] + H2O [cytosol] + Spermidine [extracellular space] → Phosphate [cytosol] + Spermidine [cytosol] + H+ [cytosol] + ADP [cytosol] | several | 3.6.3.31 | peg_1026 and peg_1025 and peg_1024 and peg_1023 | -
rxn05181: Betaine-ABC transport | ATP [cytosol] + H2O [cytosol] + BET [extracellular space] → Phosphate [cytosol] + H+ [cytosol] + ADP [cytosol] + BET [cytosol] | several | 3.A.1.12.- | peg_530 and peg_529 and peg_528 | -
rxn05485: N-Acetyl-D-glucosamine transport via PEP:Pyr PTS | Phosphoenolpyruvate [cytosol] + N-Acetyl-D-glucosamine [extracellular space] ⇌ Pyruvate [cytosol] + N-Acetyl-D-glucosamine 6-phosphate [cytosol] | several | - | peg_1029 | -
rxn05560: D-fructose transport via PEP:Pyr PTS | D-Fructose [extracellular space] + Phosphoenolpyruvate [cytosol] ⇌ Pyruvate [cytosol] + D-fructose-1-phosphate [cytosol] | several | - | peg_792 or peg_1013 | -
rxn05226: Glucose-phosphotransferase (PTS) system | D-Glucose [extracellular space] + Phosphoenolpyruvate [cytosol] ⇌ Pyruvate [cytosol] + D-glucose-6-phosphate [cytosol] | several | - | peg_1629 and peg_943 | -
rxn05244: Branched chain amino acid:H+ symporter (Isoleucine) | H+ [extracellular space] + L-Isoleucine [extracellular space] ⇌ H+ [cytosol] + L-Isoleucine [cytosol] | several | - | GAP | -
rxn05596: potassium transport out via proton antiport | H+ [extracellular space] + K+ [cytosol] ⇌ K+ [extracellular space] + H+ [cytosol] | several | 2.A.37.-.- | peg_1109 and peg_1108 | -
rxn05145: Orthophosphate-ABC transport | ATP [cytosol] + H2O [cytosol] + Phosphate [extracellular space] ⇌ 2 Phosphate [cytosol] + H+ [cytosol] + ADP [cytosol] | several | 3.6.3.27, 3.A.1.7.-, 7.3.2.1 | peg_602 and peg_599 and peg_600 | -
rxn05149: Manganese-ABC transport | ATP [cytosol] + H2O [cytosol] + Mn2+ [extracellular space] → Phosphate [cytosol] + Mn2+ [cytosol] + H+ [cytosol] + ADP [cytosol] | several | 3.6.3.35, 3.A.1.15.-, 7.2.2.c | GAP | -
rxn05150: Zinc-ABC transport | Zn2+ [extracellular space] + ATP [cytosol] + H2O [cytosol] → Phosphate [cytosol] + Zn2+ [cytosol] + H+ [cytosol] + ADP [cytosol] | several | 3.A.1.15.-, 7.2.2.s | GAP | -
rxn10473: chlorideion transport out via diffusion | Cl- [extracellular space] ⇌ Cl- [cytosol] | several | - | UNIVERSAL | -
rxn10131: arginine/ornithine antiporter | L-Arginine [extracellular space] + Ornithine [cytosol] ⇌ L-Arginine [cytosol] + Ornithine [extracellular space] | several | - | peg_1227 | -
rxn10481: Copper transport via ABC system | ATP [cytosol] + H2O [cytosol] + Cu2+ [extracellular space] → Phosphate [cytosol] + H+ [cytosol] + Cu2+ [cytosol] + ADP [cytosol] | several | - | GAP | -
rxn12850: Gly-Phe ABC transporters | Gly-Phe [extracellular space] + ATP [cytosol] + H2O [cytosol] → Phosphate [cytosol] + ADP [cytosol] + Gly-Phe [cytosol] | several | 3.A.1.5.- | peg_1131 or peg_1130 or peg_716 or peg_717 or peg_718 or peg_719 or peg_1558 or peg_712 or peg_713 or peg_714 or peg_1616 | -
rxn12851: Gly-Try ABC transporters | Gly-Tyr [extracellular space] + ATP [cytosol] + H2O [cytosol] → Phosphate [cytosol] + ADP [cytosol] + Gly-Tyr [cytosol] | several | 3.A.1.5.- | peg_1131 or peg_1130 or peg_716 or peg_717 or peg_718 or peg_719 or peg_1558 or peg_712 or peg_713 or peg_714 or peg_1616 | -
rxn05199: Uridine ion-coupled transport | H+ [extracellular space] + Uridine [extracellular space] ⇌ H+ [cytosol] + Uridine [cytosol] | several | - | GAP | -
rxn12848: Gly-Cys ABC transporters | ATP [cytosol] + H2O [cytosol] + Gly-Cys [extracellular space] → Phosphate [cytosol] + Gly-Cys [cytosol] + ADP [cytosol] | several | 3.A.1.5.- | peg_1131 or peg_1130 or peg_716 or peg_717 or peg_718 or peg_719 or peg_1558 or peg_712 or peg_713 or peg_714 or peg_1616 | -
rxn12849: Gly-Leu ABC transporters | ATP [cytosol] + H2O [cytosol] + Gly-Leu [extracellular space] → Phosphate [cytosol] + Gly-Leu [cytosol] + ADP [cytosol] | several | 3.A.1.5.- | peg_1131 or peg_1130 or peg_716 or peg_717 or peg_718 or peg_719 or peg_1558 or peg_712 or peg_713 or peg_714 or peg_1616 | -
rxn05195: Fe3+-ABC transport | fe3 [extracellular space] + ATP [cytosol] + H2O [cytosol] → Phosphate [cytosol] + H+ [cytosol] + ADP [cytosol] + fe3 [cytosol] | several | 3.6.3.30, 7.2.2.e | UNIVERSAL | -
rxn10571: magnesium transport via ABC system | Mg [extracellular space] + ATP [cytosol] + H2O [cytosol] → Phosphate [cytosol] + H+ [cytosol] + Mg [cytosol] + ADP [cytosol] | several | 3.6.3.2, 7.2.2.m | UNIVERSAL | -
rxn10447: calcium transport via ABC system | Ca2+ [extracellular space] + ATP [cytosol] + H2O [cytosol] → Phosphate [cytosol] + H+ [cytosol] + ADP [cytosol] + Ca2+ [cytosol] | several | 3.6.3.- | GAP | -
rxn05602: L-lactate reversible transport via proton symport | H+ [extracellular space] + L-Lactate [extracellular space] ⇌ H+ [cytosol] + L-Lactate [cytosol] | several | - | peg_988 | -
rxn10181: NMN permease | Nicotinamide ribonucleotide [extracellular space] ⇌ Nicotinamide ribonucleotide [cytosol] | several | - | GAP | -
rxn10180: Pantothenate sodium symporter | Na+ [extracellular space] + PAN [extracellular space] ⇌ Na+ [cytosol] + PAN [cytosol] | several | - | peg_1198 | -
rxn10145: M-diaminopimelic acid ABC transport | meso-2,6-Diaminopimelate [extracellular space] + ATP [cytosol] + H2O [cytosol] → Phosphate [cytosol] + H+ [cytosol] + meso-2,6-Diaminopimelate [cytosol] + ADP [cytosol] | several | 7.4.2.- | GAP | -
rxn10163: Tetradecanoate transport via proton symport | H+ [extracellular space] + Myristic acid [extracellular space] ⇌ H+ [cytosol] + Myristic acid [cytosol] | several | - | GAP | -
rxn05201: Hypoxanthine ion-coupled transport | H+ [extracellular space] + HYXN [extracellular space] ⇌ H+ [cytosol] + HYXN [cytosol] | several | - | peg_1623 or peg_1622 | -
rxn05209: Proton sodium antiport | Na+ [extracellular space] + H+ [cytosol] ⇌ H+ [extracellular space] + Na+ [cytosol] | several | - | peg_831 | -
rxn05319: H2Ot5 | H2O [cytosol] → H2O [extracellular space] | several | - | none (spontaneous) | -
rxn05555: iron (II) transport via ABC system | Fe2+ [extracellular space] + ATP [cytosol] + H2O [cytosol] → Phosphate [cytosol] + H+ [cytosol] + Fe2+ [cytosol] + ADP [cytosol] | several | - | UNIVERSAL | -
rxn05467: CO2 transport via diffusion | CO2 [extracellular space] ⇌ CO2 [cytosol] | several | - | none (spontaneous) | -
rxn05468: O2 transport via diffusion | O2 [extracellular space] ⇌ O2 [cytosol] | several | - | none (spontaneous) | -
rxn05645: riboflavin transport in/out via proton symport | H+ [extracellular space] + Riboflavin [extracellular space] ⇌ Riboflavin [cytosol] + H+ [cytosol] | several | - | GAP | -
rxn05540: Dipeptide transport via ABC system (ala-gln) | ATP [cytosol] + H2O [cytosol] + Ala-Gln [extracellular space] → Phosphate [cytosol] + Ala-Gln [cytosol] + H+ [cytosol] + ADP [cytosol] | several | 3.6.3.23, 3.A.1.5.- | peg_1131 or peg_1130 or peg_716 or peg_717 or peg_718 or peg_719 or peg_1558 or peg_712 or peg_713 or peg_714 or peg_1616 | -
rxn05541: Dipeptide transport via ABC system (ala-glu) | ala-L-glu-L [extracellular space] + ATP [cytosol] + H2O [cytosol] → Phosphate [cytosol] + H+ [cytosol] + ADP [cytosol] + ala-L-glu-L [cytosol] | several | 3.A.1.5.- | peg_1131 or peg_1130 or peg_716 or peg_717 or peg_718 or peg_719 or peg_1558 or peg_712 or peg_713 or peg_714 or peg_1616 | -
rxn05542: Dipeptide transport via ABC system (ala-gly) | ATP [cytosol] + L-alanylglycine [extracellular space] + H2O [cytosol] → Phosphate [cytosol] + H+ [cytosol] + ADP [cytosol] + L-alanylglycine [cytosol] | several | 3.6.3.23, 3.A.1.5.- | peg_1131 or peg_1130 or peg_716 or peg_717 or peg_718 or peg_719 or peg_1558 or peg_712 or peg_713 or peg_714 or peg_1616 | -
rxn05663: L-tryptophan transport in via proton symport | H+ [extracellular space] + L-Tryptophan [extracellular space] ⇌ H+ [cytosol] + L-Tryptophan [cytosol] | several | 2.A.3.1.- | GAP | -
rxn05543: Dipeptide transport via ABC system (ala-his) | Ala-His [extracellular space] + ATP [cytosol] + H2O [cytosol] → Phosphate [cytosol] + H+ [cytosol] + ADP [cytosol] + Ala-His [cytosol] | several | 3.6.3.23, 3.A.1.5.- | peg_1131 or peg_1130 or peg_716 or peg_717 or peg_718 or peg_719 or peg_1558 or peg_712 or peg_713 or peg_714 or peg_1616 | -
rxn05669: L-valine transport in via proton symport | H+ [extracellular space] + L-Valine [extracellular space] ⇌ H+ [cytosol] + L-Valine [cytosol] | several | - | GAP | -
rxn05549: Deoxyribose transport via ABC system | ATP [cytosol] + H2O [cytosol] + Thyminose [extracellular space] → Phosphate [cytosol] + H+ [cytosol] + Thyminose [cytosol] + ADP [cytosol] | several | 3.6.3.17 | peg_1063 and peg_1062 | -
rxn05544: Dipeptide transport via ABC system (ala-leu) | ATP [cytosol] + Ala-Leu [extracellular space] + H2O [cytosol] → Phosphate [cytosol] + H+ [cytosol] + Ala-Leu [cytosol] + ADP [cytosol] | several | 3.6.3.23, 3.A.1.5.- | peg_1131 or peg_1130 or peg_716 or peg_717 or peg_718 or peg_719 or peg_1558 or peg_712 or peg_713 or peg_714 or peg_1616 | -
rxn05545: Dipeptide transport via ABC system (ala-thr) | ala-L-Thr-L [extracellular space] + ATP [cytosol] + H2O [cytosol] → Phosphate [cytosol] + H+ [cytosol] + ala-L-Thr-L [cytosol] + ADP [cytosol] | several | 3.A.1.5.- | peg_1131 or peg_1130 or peg_716 or peg_717 or peg_718 or peg_719 or peg_1558 or peg_712 or peg_713 or peg_714 or peg_1616 | -
rxn05546: Dipeptide transport via ABC system (gly-asn) | ATP [cytosol] + H2O [cytosol] + gly-asn-L [extracellular space] → Phosphate [cytosol] + gly-asn-L [cytosol] + H+ [cytosol] + ADP [cytosol] | several | 3.A.1.5.- | peg_1131 or peg_1130 or peg_716 or peg_717 or peg_718 or peg_719 or peg_1558 or peg_712 or peg_713 or peg_714 or peg_1616 | -
rxn05667: Urea transport via facilitate diffusion | Urea [extracellular space] ⇌ Urea [cytosol] | several | - | none (spontaneous) | -
rxn05547: Dipeptide transport via ABC system (gly-gln) | Gly-Gln [extracellular space] + ATP [cytosol] + H2O [cytosol] → Phosphate [cytosol] + H+ [cytosol] + ADP [cytosol] + Gly-Gln [cytosol] | several | 3.6.3.23, 3.A.1.5.- | peg_1131 or peg_1130 or peg_716 or peg_717 or peg_718 or peg_719 or peg_1558 or peg_712 or peg_713 or peg_714 or peg_1616 | -
rxn05651: sulfate transport in via proton symport | H+ [extracellular space] + Sulfate [extracellular space] ⇌ H+ [cytosol] + Sulfate [cytosol] | several | 2.A.53.-.- | UNIVERSAL | -
rxn05537: Dipeptide transport via ABC system (gly-asp) | ATP [cytosol] + H2O [cytosol] + gly-asp-L [extracellular space] → Phosphate [cytosol] + H+ [cytosol] + ADP [cytosol] + gly-asp-L [cytosol] | several | 3.6.3.23 | peg_1131 or peg_1130 or peg_716 or peg_717 or peg_718 or peg_719 or peg_1558 or peg_712 or peg_713 or peg_714 or peg_1616 | -
rxn05538: Dipeptide transport via ABC system (gly-pro-L) | ATP [cytosol] + H2O [cytosol] + gly-pro-L [extracellular space] → Phosphate [cytosol] + H+ [cytosol] + ADP [cytosol] + gly-pro-L [cytosol] | several | 3.A.1.5.- | peg_1131 or peg_1130 or peg_716 or peg_717 or peg_718 or peg_719 or peg_1558 or peg_712 or peg_713 or peg_714 or peg_1616 | -
rxn05539: Dipeptide transport via ABC system (cgly) | Cys-Gly [extracellular space] + ATP [cytosol] + H2O [cytosol] → Cys-Gly [cytosol] + Phosphate [cytosol] + H+ [cytosol] + ADP [cytosol] | several | 3.6.3.23, 3.A.1.5.- | peg_1131 or peg_1130 or peg_716 or peg_717 or peg_718 or peg_719 or peg_1558 or peg_712 or peg_713 or peg_714 or peg_1616 | -
rxn05533: Dipeptide transport via ABC system (ala-asp) | ATP [cytosol] + H2O [cytosol] + ala-L-asp-L [extracellular space] → Phosphate [cytosol] + H+ [cytosol] + ADP [cytosol] + ala-L-asp-L [cytosol] | several | 3.6.3.23, 3.A.1.5.- | peg_1131 or peg_1130 or peg_716 or peg_717 or peg_718 or peg_719 or peg_1558 or peg_712 or peg_713 or peg_714 or peg_1616 | -
rxn05534: Dipeptide transport via ABC system (gly-glu) | ATP [cytosol] + H2O [cytosol] + gly-glu-L [extracellular space] → Phosphate [cytosol] + H+ [cytosol] + ADP [cytosol] + gly-glu-L [cytosol] | several | - | peg_1131 or peg_1130 or peg_716 or peg_717 or peg_718 or peg_719 or peg_1558 or peg_712 or peg_713 or peg_714 or peg_1616 | -
rxn05535: Dipeptide transport via ABC system (gly-met) | ATP [cytosol] + H2O [cytosol] + Gly-Met [extracellular space] → Phosphate [cytosol] + H+ [cytosol] + ADP [cytosol] + Gly-Met [cytosol] | several | 3.6.3.23, 3.A.1.5.- | peg_1131 or peg_1130 or peg_716 or peg_717 or peg_718 or peg_719 or peg_1558 or peg_712 or peg_713 or peg_714 or peg_1616 | -
rxn05536: Dipeptide transport via ABC system (met-ala) | ATP [cytosol] + H2O [cytosol] + met-L-ala-L [extracellular space] → met-L-ala-L [cytosol] + Phosphate [cytosol] + H+ [cytosol] + ADP [cytosol] | several | 3.A.1.5.- | peg_1131 or peg_1130 or peg_716 or peg_717 or peg_718 or peg_719 or peg_1558 or peg_712 or peg_713 or peg_714 or peg_1616 | -
rxn05160: D-Ribose ABC transport | ATP [cytosol] + H2O [cytosol] + D-Ribose [extracellular space] → Phosphate [cytosol] + H+ [cytosol] + ADP [cytosol] + D-Ribose [cytosol] | several | 3.6.3.17 | peg_1063 and peg_1062 | -
rxn05644: D-ribose transport out via ABC system | ATP [cytosol] + H2O [cytosol] + D-Ribose [cytosol] → Phosphate [cytosol] + H+ [cytosol] + ADP [cytosol] + D-Ribose [extracellular space] | several | 3.A.1.2.- | peg_1063 and peg_1062 | -